filtered-Reactions.tbl (DriesClose/Validation-PaRMMoSaHN), a genome-scale metabolic model of an organism or community that the file does not name: subsystems with one or two reactions (part 2 of 4)

4-hydroxyphenylpyruvate biosynthesis
- 2-Oxoglutarate + L-Tryptophan <=> L-Glutamate + Indolepyruvate in the cytosol. L-Tryptophan:2-oxoglutarate aminotransferase (EC 2.6.1.1, 2.6.1.57, 2.6.1.27), encoded by EABAIN_00200 or EABAIN_00975 or EABAIN_10010.
- 2-Oxoglutarate + 5-Hydroxy-L-tryptophan <=> L-Glutamate + 5-Hydroxyindolepyruvate in the cytosol. 5-Hydroxy-L-tryptophan:2-oxoglutarate aminotransferase (EC 2.6.1.1, 2.6.1.57, 2.6.1.27), encoded by EABAIN_00200 or EABAIN_00975 or EABAIN_10010.

L-tyrosine degradation IV (to 4-methylphenol)
- 2-Oxoglutarate + L-Tryptophan <=> L-Glutamate + Indolepyruvate in the cytosol. L-Tryptophan:2-oxoglutarate aminotransferase (EC 2.6.1.1, 2.6.1.57, 2.6.1.27), encoded by EABAIN_00200 or EABAIN_00975 or EABAIN_10010.
- 2-Oxoglutarate + 5-Hydroxy-L-tryptophan <=> L-Glutamate + 5-Hydroxyindolepyruvate in the cytosol. 5-Hydroxy-L-tryptophan:2-oxoglutarate aminotransferase (EC 2.6.1.1, 2.6.1.57, 2.6.1.27), encoded by EABAIN_00200 or EABAIN_00975 or EABAIN_10010.

atromentin biosynthesis
- 2-Oxoglutarate + L-Tryptophan <=> L-Glutamate + Indolepyruvate in the cytosol. L-Tryptophan:2-oxoglutarate aminotransferase (EC 2.6.1.1, 2.6.1.57, 2.6.1.27), encoded by EABAIN_00200 or EABAIN_00975 or EABAIN_10010.
- 2-Oxoglutarate + 5-Hydroxy-L-tryptophan <=> L-Glutamate + 5-Hydroxyindolepyruvate in the cytosol. 5-Hydroxy-L-tryptophan:2-oxoglutarate aminotransferase (EC 2.6.1.1, 2.6.1.57, 2.6.1.27), encoded by EABAIN_00200 or EABAIN_00975 or EABAIN_10010.

L-tyrosine degradation V (Stickland reaction)
- 2-Oxoglutarate + L-Tryptophan <=> L-Glutamate + Indolepyruvate in the cytosol. L-Tryptophan:2-oxoglutarate aminotransferase (EC 2.6.1.1, 2.6.1.57, 2.6.1.27), encoded by EABAIN_00200 or EABAIN_00975 or EABAIN_10010.
- 2-Oxoglutarate + 5-Hydroxy-L-tryptophan <=> L-Glutamate + 5-Hydroxyindolepyruvate in the cytosol. 5-Hydroxy-L-tryptophan:2-oxoglutarate aminotransferase (EC 2.6.1.1, 2.6.1.57, 2.6.1.27), encoded by EABAIN_00200 or EABAIN_00975 or EABAIN_10010.

indole-3-acetate biosynthesis VI (bacteria)
- 2-Oxoglutarate + L-Tryptophan <=> L-Glutamate + Indolepyruvate in the cytosol. L-Tryptophan:2-oxoglutarate aminotransferase (EC 2.6.1.1, 2.6.1.57, 2.6.1.27), encoded by EABAIN_00200 or EABAIN_00975 or EABAIN_10010.
- 2-Oxoglutarate + 5-Hydroxy-L-tryptophan <=> L-Glutamate + 5-Hydroxyindolepyruvate in the cytosol. 5-Hydroxy-L-tryptophan:2-oxoglutarate aminotransferase (EC 2.6.1.1, 2.6.1.57, 2.6.1.27), encoded by EABAIN_00200 or EABAIN_00975 or EABAIN_10010.

L-tryptophan degradation IV (via indole-3-lactate)
- 2-Oxoglutarate + L-Tryptophan <=> L-Glutamate + Indolepyruvate in the cytosol. L-Tryptophan:2-oxoglutarate aminotransferase (EC 2.6.1.1, 2.6.1.57, 2.6.1.27), encoded by EABAIN_00200 or EABAIN_00975 or EABAIN_10010.
- 2-Oxoglutarate + 5-Hydroxy-L-tryptophan <=> L-Glutamate + 5-Hydroxyindolepyruvate in the cytosol. 5-Hydroxy-L-tryptophan:2-oxoglutarate aminotransferase (EC 2.6.1.1, 2.6.1.57, 2.6.1.27), encoded by EABAIN_00200 or EABAIN_00975 or EABAIN_10010.

L-tyrosine degradation I
- 2-Oxoglutarate + L-Tryptophan <=> L-Glutamate + Indolepyruvate in the cytosol. L-Tryptophan:2-oxoglutarate aminotransferase (EC 2.6.1.1, 2.6.1.57, 2.6.1.27), encoded by EABAIN_00200 or EABAIN_00975 or EABAIN_10010.
- 2-Oxoglutarate + 5-Hydroxy-L-tryptophan <=> L-Glutamate + 5-Hydroxyindolepyruvate in the cytosol. 5-Hydroxy-L-tryptophan:2-oxoglutarate aminotransferase (EC 2.6.1.1, 2.6.1.57, 2.6.1.27), encoded by EABAIN_00200 or EABAIN_00975 or EABAIN_10010.

PWY-8017-2
- 2-Oxoglutarate + L-Tryptophan <=> L-Glutamate + Indolepyruvate in the cytosol. L-Tryptophan:2-oxoglutarate aminotransferase (EC 2.6.1.1, 2.6.1.57, 2.6.1.27), encoded by EABAIN_00200 or EABAIN_00975 or EABAIN_10010.
- 2-Oxoglutarate + 5-Hydroxy-L-tryptophan <=> L-Glutamate + 5-Hydroxyindolepyruvate in the cytosol. 5-Hydroxy-L-tryptophan:2-oxoglutarate aminotransferase (EC 2.6.1.1, 2.6.1.57, 2.6.1.27), encoded by EABAIN_00200 or EABAIN_00975 or EABAIN_10010.

L-histidine degradation V
- NAD + L-Lactate <=> H+ + Pyruvate + NADH in the cytosol. (S)-Lactate:NAD+ oxidoreductase (EC 1.1.1.27), encoded by EABAIN_02085 or EABAIN_02425 or EABAIN_06020 or EABAIN_07165.
- NAD + 3-Mercaptolactate <=> H+ + NADH + Mercaptopyruvate in the cytosol. 3-Mercaptolactate:NAD+ oxidoreductase (EC 1.1.1.27), encoded by EABAIN_02085 or EABAIN_02425 or EABAIN_06020 or EABAIN_07165.

pyruvate fermentation to lactate
- NAD + L-Lactate <=> H+ + Pyruvate + NADH in the cytosol. (S)-Lactate:NAD+ oxidoreductase (EC 1.1.1.27), encoded by EABAIN_02085 or EABAIN_02425 or EABAIN_06020 or EABAIN_07165.
- NAD + 3-Mercaptolactate <=> H+ + NADH + Mercaptopyruvate in the cytosol. 3-Mercaptolactate:NAD+ oxidoreductase (EC 1.1.1.27), encoded by EABAIN_02085 or EABAIN_02425 or EABAIN_06020 or EABAIN_07165.

jadomycin biosynthesis
- ATP + Acetyl-CoA + H2CO3 => Phosphate + H+ + ADP + Malonyl-CoA in the cytosol. Acetyl-CoA:carbon-dioxide ligase (ADP-forming) (EC 6.4.1.2), encoded by EABAIN_04220 and EABAIN_04225.

mannitol degradation I
- NAD + D-mannitol-1-phosphate <=> H+ + NADH + D-fructose-6-phosphate in the cytosol. D-Mannitol-1-phosphate:NAD+ 5-oxidoreductase (EC 1.1.1.17), encoded by EABAIN_00165.
- NAD + D-mannitol-1-phosphate <=> H+ + NADH + 6-O-phosphonato-beta-D-fructofuranose in the cytosol. D-Mannitol-1-phosphate:NAD+ 5-oxidoreductase (EC 1.1.1.17), encoded by EABAIN_00165.

fructose 2,6-bisphosphate biosynthesis
- H2O + D-Fructose 2,6-bisphosphate => Phosphate + 2 H+ + D-fructose-6-phosphate in the cytosol. beta-D-fructose-2,6-bisphosphate 2-phosphohydrolase (EC 3.1.3.46), encoded by EABAIN_09505.
- H2O + D-Fructose 2,6-bisphosphate => Phosphate + 2 H+ + 6-O-phosphonato-beta-D-fructofuranose in the cytosol. D-Fructose-2,6-bisphosphate 2-phosphohydrolase (EC 3.1.3.46), encoded by EABAIN_09505.

chitin degradation I (archaea)
- H2O + D-Glucosamine phosphate => NH3 + D-fructose-6-phosphate in the cytosol. D-glucosamine-6-phosphate aminohydrolase (ketol isomerizing) (EC 3.5.99.6, 5.3.1.10), encoded by EABAIN_08120.
- H2O + D-Glucosamine phosphate => NH3 + 6-O-phosphonato-beta-D-fructofuranose in the cytosol. D-glucosamine-6-phosphate aminohydrolase (ketol isomerizing) (EC 3.5.99.6, 5.3.1.10), encoded by EABAIN_08120.

D-mannose degradation I
- D-mannose-6-phosphate <=> D-fructose-6-phosphate in the cytosol. D-mannose-6-phosphate aldose-ketose-isomerase (EC 5.3.1.8), encoded by EABAIN_04170.
- D-mannose-6-phosphate <=> 6-O-phosphonato-beta-D-fructofuranose in the cytosol. D-mannose-6-phosphate aldose-ketose-isomerase (EC 5.3.1.8), encoded by EABAIN_04170.

mannitol biosynthesis
- D-mannose-6-phosphate <=> D-fructose-6-phosphate in the cytosol. D-mannose-6-phosphate aldose-ketose-isomerase (EC 5.3.1.8), encoded by EABAIN_04170.
- D-mannose-6-phosphate <=> 6-O-phosphonato-beta-D-fructofuranose in the cytosol. D-mannose-6-phosphate aldose-ketose-isomerase (EC 5.3.1.8), encoded by EABAIN_04170.

beta-(1,4)-mannan degradation
- D-mannose-6-phosphate <=> D-fructose-6-phosphate in the cytosol. D-mannose-6-phosphate aldose-ketose-isomerase (EC 5.3.1.8), encoded by EABAIN_04170.
- D-mannose-6-phosphate <=> 6-O-phosphonato-beta-D-fructofuranose in the cytosol. D-mannose-6-phosphate aldose-ketose-isomerase (EC 5.3.1.8), encoded by EABAIN_04170.

beta-1,4-D-mannosyl-N-acetyl-D-glucosamine degradation
- D-mannose-6-phosphate <=> D-fructose-6-phosphate in the cytosol. D-mannose-6-phosphate aldose-ketose-isomerase (EC 5.3.1.8), encoded by EABAIN_04170.
- D-mannose-6-phosphate <=> 6-O-phosphonato-beta-D-fructofuranose in the cytosol. D-mannose-6-phosphate aldose-ketose-isomerase (EC 5.3.1.8), encoded by EABAIN_04170.

urea degradation I
- ATP + H2CO3 + Urea => Phosphate + H+ + ADP + Allophanate in the cytosol. Urea:carbon-dioxide ligase (ADP-forming) (EC 6.3.4.6, 3.5.1.45), encoded by EABAIN_07310.
- H2O + CO2 + ATP + Urea => Phosphate + 2 H+ + ADP + Allophanate in the cytosol. Urea carboxylase (EC 6.3.4.6, 3.5.1.45), encoded by EABAIN_07310.

L-cysteine degradation II
- H2O + L-Cysteine => H+ + Pyruvate + NH3 + H2S in the cytosol. L-Cysteine hydrogen-sulfide-lyase (deaminating; pyruvate-forming) (EC 4.4.1.1, 4.2.1.15), encoded by EABAIN_00305 or EABAIN_04230 or EABAIN_10765.

phenylacetate degradation I (aerobic)
- CoA + 3-Oxoadipyl-CoA => Acetyl-CoA + Succinyl-CoA in the cytosol. Succinyl-CoA:acetyl-CoA C-acyltransferase (EC 2.3.1.9, 2.3.1.16), encoded by EABAIN_08110 or EABAIN_09725.

benzoyl-CoA degradation I (aerobic)
- CoA + 3-Oxoadipyl-CoA => Acetyl-CoA + Succinyl-CoA in the cytosol. Succinyl-CoA:acetyl-CoA C-acyltransferase (EC 2.3.1.9, 2.3.1.16), encoded by EABAIN_08110 or EABAIN_09725.

adipate biosynthesis
- CoA + 3-Oxoadipyl-CoA => Acetyl-CoA + Succinyl-CoA in the cytosol. Succinyl-CoA:acetyl-CoA C-acyltransferase (EC 2.3.1.9, 2.3.1.16), encoded by EABAIN_08110 or EABAIN_09725.

adipate degradation
- CoA + 3-Oxoadipyl-CoA => Acetyl-CoA + Succinyl-CoA in the cytosol. Succinyl-CoA:acetyl-CoA C-acyltransferase (EC 2.3.1.9, 2.3.1.16), encoded by EABAIN_08110 or EABAIN_09725.

3-oxoadipate degradation
- CoA + 3-Oxoadipyl-CoA => Acetyl-CoA + Succinyl-CoA in the cytosol. Succinyl-CoA:acetyl-CoA C-acyltransferase (EC 2.3.1.9, 2.3.1.16), encoded by EABAIN_08110 or EABAIN_09725.

4-methylcatechol degradation (ortho cleavage)
- CoA + 3-Oxoadipyl-CoA => Acetyl-CoA + Succinyl-CoA in the cytosol. Succinyl-CoA:acetyl-CoA C-acyltransferase (EC 2.3.1.9, 2.3.1.16), encoded by EABAIN_08110 or EABAIN_09725.

phosphatidate biosynthesis (yeast)
- H+ + NADH + Glycerone-phosphate => NAD + Glycerol-3-phosphate in the cytosol. sn-Glycerol-3-phosphate:NAD+ 2-oxidoreductase (EC 1.1.1.8), encoded by EABAIN_07195.

PWY-8359
- L-Cysteine + Sulfite => H+ + H2S + L-Cysteate in the cytosol. L-cysteine hydrogen-sulfide-lyase (adding sulfite; L-cysteate-forming) (EC 4.4.1.10), encoded by EABAIN_08855.

pyruvate fermentation to propanoate I
- Pyruvate + D-methylmalonyl-CoA <=> Oxaloacetate + Propionyl-CoA in the cytosol. (S)-2-Methyl-3-oxopropanoyl-CoA:pyruvate carboxyltransferase (EC 2.1.3.1), encoded by EABAIN_03340.

2-methylcitrate cycle I
- H2O + Oxaloacetate + Propionyl-CoA => H+ + CoA + 2-Methylcitrate in the cytosol. propanoyl-CoA:oxaloacetate C-propanoyltransferase (thioester-hydrolysing, 1-carboxyethyl-forming) (EC 2.3.3.5, 4.1.3.31), encoded by EABAIN_03345.
- Methylisocitrate <=> H2O + cis-2-Methylaconitate in the cytosol. (2S,3R)-3-Hydroxybutane-1,2,3-tricarboxylate hydro-lyase (EC 4.2.1.99), encoded by EABAIN_03350.

2-methylcitrate cycle II
- H2O + Oxaloacetate + Propionyl-CoA => H+ + CoA + 2-Methylcitrate in the cytosol. propanoyl-CoA:oxaloacetate C-propanoyltransferase (thioester-hydrolysing, 1-carboxyethyl-forming) (EC 2.3.3.5, 4.1.3.31), encoded by EABAIN_03345.
- Methylisocitrate <=> H2O + cis-2-Methylaconitate in the cytosol. (2S,3R)-3-Hydroxybutane-1,2,3-tricarboxylate hydro-lyase (EC 4.2.1.99), encoded by EABAIN_03350.

glycine biosynthesis I
- H2O + Glycine + 5-10-Methylenetetrahydrofolate <=> L-Serine + Tetrahydrofolate in the cytosol. 5,10-Methylenetetrahydrofolate:glycine hydroxymethyltransferase (EC 2.1.2.1), encoded by EABAIN_03080.
- L-Serine + H4MPT => H2O + Glycine + 5,10-Methylenetetrahydromethanopterin in the cytosol. 5,10-methylenetetrahydromethanopterin:glycine hydroxymethyltransferase (EC 2.1.2.1), encoded by EABAIN_03080.

glycine betaine degradation II (mammalian)
- H2O + Glycine + 5-10-Methylenetetrahydrofolate <=> L-Serine + Tetrahydrofolate in the cytosol. 5,10-Methylenetetrahydrofolate:glycine hydroxymethyltransferase (EC 2.1.2.1), encoded by EABAIN_03080.
- L-Serine + H4MPT => H2O + Glycine + 5,10-Methylenetetrahydromethanopterin in the cytosol. 5,10-methylenetetrahydromethanopterin:glycine hydroxymethyltransferase (EC 2.1.2.1), encoded by EABAIN_03080.

pyrimidine nucleobases salvage I
- PRPP + Uracil => PPi + H+ + UMP in the cytosol. UMP:diphosphate phospho-alpha-D-ribosyltransferase (EC 2.4.2.9), encoded by EABAIN_08645 or EABAIN_10750.

acridone alkaloid biosynthesis
- NH3 + Chorismate => H2O + H+ + Pyruvate + Anthranilate in the cytosol. chorismate pyruvate-lyase (amino-accepting; anthranilate-forming) (EC 4.1.3.27), encoded by EABAIN_07080 and EABAIN_07565.
- L-Glutamine + Chorismate => H+ + Pyruvate + L-Glutamate + Anthranilate in the cytosol. Chorismate pyruvate-lyase (amino-accepting) (EC 4.1.3.27), encoded by EABAIN_07080 and EABAIN_07565.

4-hydroxy-2(1H)-quinolone biosynthesis
- NH3 + Chorismate => H2O + H+ + Pyruvate + Anthranilate in the cytosol. chorismate pyruvate-lyase (amino-accepting; anthranilate-forming) (EC 4.1.3.27), encoded by EABAIN_07080 and EABAIN_07565.
- L-Glutamine + Chorismate => H+ + Pyruvate + L-Glutamate + Anthranilate in the cytosol. Chorismate pyruvate-lyase (amino-accepting) (EC 4.1.3.27), encoded by EABAIN_07080 and EABAIN_07565.

glycerol degradation V
- Phosphoenolpyruvate + Glycerone => Pyruvate + Glycerone-phosphate in the cytosol. Phosphoenolpyruvate:glycerone phosphotransferase (EC 2.7.1.121), encoded by (EABAIN_01420 or EABAIN_01430) and EABAIN_01435 and EABAIN_01440.

prenylated FMNH2 biosynthesis
- ATP + Choline => H+ + ADP + Phosphocholine in the cytosol. ATP:choline phosphotransferase (EC 2.7.1.32), encoded by EABAIN_04065.

type IV lipoteichoic acid biosynthesis (S. pneumoniae)
- ATP + Choline => H+ + ADP + Phosphocholine in the cytosol. ATP:choline phosphotransferase (EC 2.7.1.32), encoded by EABAIN_04065.

cell-surface glycoconjugate-linked phosphocholine biosynthesis
- ATP + Choline => H+ + ADP + Phosphocholine in the cytosol. ATP:choline phosphotransferase (EC 2.7.1.32), encoded by EABAIN_04065.

phospholipid remodeling (phosphatidylethanolamine, yeast)
- H2O + Glycerophosphocholine => H+ + Glycerol-3-phosphate + Choline in the cytosol. sn-Glycero-3-phosphocholine glycerophosphohydrolase (EC 3.1.4.2), encoded by EABAIN_00250 or EABAIN_09335 or EABAIN_12800.
- H2O + Glycerophosphoethanolamine => H+ + Glycerol-3-phosphate + Aminoethanol in the cytosol. sn-Glycero-3-phosphoethanolamine glycerophosphohydrolase (EC 3.1.4.2), encoded by EABAIN_00250 or EABAIN_09335 or EABAIN_12800.

phosphatidylcholine resynthesis via glycerophosphocholine
- H2O + Glycerophosphocholine => H+ + Glycerol-3-phosphate + Choline in the cytosol. sn-Glycero-3-phosphocholine glycerophosphohydrolase (EC 3.1.4.2), encoded by EABAIN_00250 or EABAIN_09335 or EABAIN_12800.
- H2O + Glycerophosphoethanolamine => H+ + Glycerol-3-phosphate + Aminoethanol in the cytosol. sn-Glycero-3-phosphoethanolamine glycerophosphohydrolase (EC 3.1.4.2), encoded by EABAIN_00250 or EABAIN_09335 or EABAIN_12800.

PRPP biosynthesis
- ATP + ribose-5-phosphate => H+ + AMP + PRPP in the cytosol. ATP:D-ribose-5-phosphate diphosphotransferase (EC 2.7.6.1), encoded by EABAIN_04390 or EABAIN_10400.
- ATP + alpha-D-Ribose 5-phosphate => H+ + AMP + PRPP in the cytosol. ATP:D-ribose-5-phosphate diphosphotransferase (EC 2.7.6.1), encoded by EABAIN_04390 or EABAIN_10400.

ribose phosphorylation
- ATP + D-Ribose => H+ + ADP + ribose-5-phosphate in the cytosol. ATP:D-ribose 5-phosphotransferase (EC 2.7.1.15), encoded by EABAIN_08845.
- ATP + Thyminose => H+ + ADP + deoxyribose-5-phosphate in the cytosol. Deoxyribokinase (EC 2.7.1.15), encoded by EABAIN_08845.

2-deoxy-D-ribose degradation I
- deoxyribose-5-phosphate <=> Acetaldehyde + Glyceraldehyde3-phosphate in the cytosol. 2-deoxy-D-ribose-5-phosphate acetaldehyde-lyase (D-glyceraldehyde-3-phosphate-forming) (EC 4.1.2.4), encoded by EABAIN_07425.

galactitol degradation
- ATP + D-Tagatose 6-phosphate => H+ + ADP + D-Tagatose 1,6-biphosphate in the cytosol. ATP:D-tagatose-6-phosphate 1-phosphotransferase (EC 2.7.1.11), encoded by EABAIN_05465 or EABAIN_07175 or EABAIN_12520.
- D-Tagatose 1,6-biphosphate <=> Glycerone-phosphate + Glyceraldehyde3-phosphate in the cytosol. D-tagatose 1,6-bisphosphate D-glyceraldehyde-3-phosphate-lyase (glycerone-phosphate-forming) (EC 4.1.2.40), encoded by EABAIN_10665.

D-tagatose degradation
- D-Tagatose 1,6-biphosphate <=> Glycerone-phosphate + Glyceraldehyde3-phosphate in the cytosol. D-tagatose 1,6-bisphosphate D-glyceraldehyde-3-phosphate-lyase (glycerone-phosphate-forming) (EC 4.1.2.40), encoded by EABAIN_10665.

canavanine biosynthesis
- ATP + Citrulline + L-Aspartate => PPi + 2 H+ + AMP + L-Argininosuccinate in the cytosol. L-Citrulline:L-aspartate ligase (AMP-forming) (EC 6.3.4.5), encoded by EABAIN_00530.
- L-Argininosuccinate <=> L-Arginine + Fumarate in the cytosol. 2-(Nomega-L-arginino)succinate arginine-lyase (fumarate-forming) (EC 4.3.2.1), encoded by EABAIN_00535.

L-arginine degradation IV (arginine decarboxylase/agmatine deiminase pathway)
- H2O + Agmatine => NH3 + N-Carbamoylputrescine in the cytosol. Agmatine iminohydrolase (EC 3.5.3.12), encoded by EABAIN_09195.
- H2O + 2 H+ + N-Carbamoylputrescine => CO2 + NH3 + Putrescine in the cytosol. N-Carbamoylputrescine amidohydrolase (EC 3.5.1.53), encoded by EABAIN_09195.

putrescine biosynthesis II
- H2O + Agmatine => NH3 + N-Carbamoylputrescine in the cytosol. Agmatine iminohydrolase (EC 3.5.3.12), encoded by EABAIN_09195.
- H2O + 2 H+ + N-Carbamoylputrescine => CO2 + NH3 + Putrescine in the cytosol. N-Carbamoylputrescine amidohydrolase (EC 3.5.1.53), encoded by EABAIN_09195.

putrescine degradation I
- 2-Oxoglutarate + Putrescine => L-Glutamate + 4-Aminobutanal in the cytosol. putrescine:2-oxoglutarate aminotransferase (EC 2.6.1.82), encoded by EABAIN_04320.
- 4-Aminobutanal <=> H2O + 1-Pyrroline in the cytosol. rxn05118 (EC 2.6.1.82), encoded by EABAIN_04320.

formaldehyde oxidation VII (THF pathway)
- NADP + 5-10-Methylenetetrahydrofolate <=> NADPH + 5-10-Methenyltetrahydrofolate in the cytosol. 5,10-methylenetetrahydrofolate:NADP+ oxidoreductase (EC 1.5.1.5), encoded by EABAIN_04590.
- H2O + 5-10-Methenyltetrahydrofolate <=> H+ + 10-Formyltetrahydrofolate in the cytosol. 5,10-Methenyltetrahydrofolate 5-hydrolase(decyclizing) (EC 3.5.4.9), encoded by EABAIN_04590.

aldoxime degradation
- H2O + Nicotinamide => NH3 + Niacin in the cytosol. Nicotinamide amidohydrolase (EC 3.5.1.19), encoded by EABAIN_00990.

CMP-2-keto-3-deoxy-D-glycero-D-galacto-nononate biosynthesis
- ATP + D-Mannose => H+ + ADP + D-mannose-6-phosphate in the cytosol. ATP:D-mannose 6-phosphotransferase (EC 2.7.1.7), encoded by EABAIN_11245.

L-citrulline degradation
- Carbamoylphosphate + Ornithine => Phosphate + H+ + Citrulline in the cytosol. Carbamoyl-phosphate:L-ornithine carbamoyltransferase (EC 2.1.3.3), encoded by EABAIN_04330 or EABAIN_09205 or EABAIN_11300.

S-methyl-5'-thioadenosine degradation IV
- H2O + 5-Methylthioadenosine <=> Adenine + 5-Methylthio-D-ribose in the cytosol. Methylthioadenosine methylthioribohydrolase (EC 3.2.2.9, 3.2.2.16), encoded by EABAIN_10520.

S-methyl-5'-thioadenosine degradation I
- H2O + 5-Methylthioadenosine <=> Adenine + 5-Methylthio-D-ribose in the cytosol. Methylthioadenosine methylthioribohydrolase (EC 3.2.2.9, 3.2.2.16), encoded by EABAIN_10520.

aminopropanol phosphate biosynthesis II
- NAD + L-Threonine => H+ + NADH + L-2-Amino-acetoacetate in the cytosol. L-Threonine:NAD+ oxidoreductase (EC 1.1.1.103), encoded by EABAIN_11850.

L-threonine degradation III (to methylglyoxal)
- NAD + L-Threonine => H+ + NADH + L-2-Amino-acetoacetate in the cytosol. L-Threonine:NAD+ oxidoreductase (EC 1.1.1.103), encoded by EABAIN_11850.

L-threonine degradation II
- NAD + L-Threonine => H+ + NADH + L-2-Amino-acetoacetate in the cytosol. L-Threonine:NAD+ oxidoreductase (EC 1.1.1.103), encoded by EABAIN_11850.

UDP-beta-L-arabinose biosynthesis I (from UDP-alpha-D-xylose)
- UDP-L-arabinose <=> UDP-xylose in the cytosol. UDP-L-arabinose 4-epimerase (EC 5.1.3.5), encoded by EABAIN_11010.

Rapoport-Luebering glycolytic shunt
- H2O + DPG => Phosphate + 2 H+ + 3-Phosphoglycerate in the cytosol. 2,3-bisphospho-D-glycerate 2-phosphohydrolase (EC 5.4.2.11, 3.1.3.13), encoded by EABAIN_01905.
- 2-Phospho-D-glycerate <=> 3-Phosphoglycerate in the cytosol. 2-Phospho-D-glycerate 2,3-phosphomutase (EC 5.4.2.11, 3.1.3.13), encoded by EABAIN_01905.

4-deoxy-L-threo-hex-4-enopyranuronate degradation
- ATP + 2-keto-3-deoxygluconate => H+ + ADP + 2-Keto-3-deoxy-6-phosphogluconate in the cytosol. ATP:2-dehydro-3-deoxy-D-gluconate 6-phosphotransferase (EC 2.7.1.178, 2.7.1.45), encoded by EABAIN_08785.
- ATP + 2-keto-3-deoxygluconate => H+ + ADP + 2-Dehydro-3-deoxy-D-galactonate 6-phosphate in the cytosol. ATP:2-dehydro-3-deoxy-D-gluconate 6-phosphotransferase (EC 2.7.1.178, 2.7.1.45), encoded by EABAIN_08785.

alginate degradation
- ATP + 2-keto-3-deoxygluconate => H+ + ADP + 2-Keto-3-deoxy-6-phosphogluconate in the cytosol. ATP:2-dehydro-3-deoxy-D-gluconate 6-phosphotransferase (EC 2.7.1.178, 2.7.1.45), encoded by EABAIN_08785.
- ATP + 2-keto-3-deoxygluconate => H+ + ADP + 2-Dehydro-3-deoxy-D-galactonate 6-phosphate in the cytosol. ATP:2-dehydro-3-deoxy-D-gluconate 6-phosphotransferase (EC 2.7.1.178, 2.7.1.45), encoded by EABAIN_08785.

3,6-anhydro-alpha-L-galactopyranose degradation
- ATP + 2-keto-3-deoxygluconate => H+ + ADP + 2-Keto-3-deoxy-6-phosphogluconate in the cytosol. ATP:2-dehydro-3-deoxy-D-gluconate 6-phosphotransferase (EC 2.7.1.178, 2.7.1.45), encoded by EABAIN_08785.
- ATP + 2-keto-3-deoxygluconate => H+ + ADP + 2-Dehydro-3-deoxy-D-galactonate 6-phosphate in the cytosol. ATP:2-dehydro-3-deoxy-D-gluconate 6-phosphotransferase (EC 2.7.1.178, 2.7.1.45), encoded by EABAIN_08785.

2-deoxy-D-glucose 6-phosphate degradation
- NAD + 2-keto-3-deoxygluconate <=> H+ + NADH + 2,5-Diketo-3-deoxy-D-gluconate in the cytosol. 2-Dehydro-3-deoxy-D-gluconate:NAD+ 5-oxidoreductase (EC 1.1.1.125), encoded by EABAIN_04195.
- NAD + 2-Deoxy-D-gluconate <=> H+ + NADH + 3-Dehydro-2-deoxy-D-gluconate in the cytosol. 2-deoxy-D-gluconate 3-dehydrogenase (EC 1.1.1.125), encoded by EABAIN_04195.

methylamine degradation II
- ATP + L-Glutamate + Methanamine => Phosphate + H+ + ADP + N5-Methyl-L-glutamine in the cytosol. L-Glutamate:methylamine ligase (ADP-forming) (EC 6.3.4.12), encoded by EABAIN_12095.

myo-inositol degradation I
- DKHP <=> Glycerone-phosphate + 3-Oxopropanoate in the cytosol. 2-Deoxy-5-keto-D-gluconic acid 6-phosphate Dihydroxyacetone phosphate-lyase (EC 4.1.2.29), encoded by EABAIN_10665.

xylitol degradation
- NAD + Xylitol <=> H+ + NADH + D-Lyxulose in the cytosol. Xylitol:NAD+ 2-oxidoreductase (D-xylulose-forming) (EC 1.1.1.9), encoded by EABAIN_05230.
- ATP + D-Lyxulose => H+ + ADP + D-Xylulose5-phosphate in the cytosol. ATP:D-xylulose 5-phosphotransferase (EC 2.7.1.17), encoded by EABAIN_07790 or EABAIN_12015.

D-arabitol degradation
- ATP + D-Lyxulose => H+ + ADP + D-Xylulose5-phosphate in the cytosol. ATP:D-xylulose 5-phosphotransferase (EC 2.7.1.17), encoded by EABAIN_07790 or EABAIN_12015.

tetrahydrofolate biosynthesis II
- ATP + L-Glutamate + 10-Formyltetrahydrofolate => Phosphate + H+ + ADP + 10-Formyl-THF-L-glutamate in the cytosol. 10-Formyltetrahydrofolate:L-glutamate ligase (ADP-forming) (EC 6.3.2.12), encoded by EABAIN_06170.
- ATP + L-Glutamate + Dihydropteroate => Phosphate + H+ + ADP + Dihydrofolate in the cytosol. 7,8-dihydropteroate:L-glutamate ligase (ADP-forming) (EC 6.3.2.12), encoded by EABAIN_06170.

L-histidine degradation III
- H2O + 5-10-Methenyltetrahydrofolate <=> H+ + 10-Formyltetrahydrofolate in the cytosol. 5,10-Methenyltetrahydrofolate 5-hydrolase(decyclizing) (EC 3.5.4.9), encoded by EABAIN_04590.

tetrahydrofolate salvage from 5,10-methenyltetrahydrofolate
- H2O + 5-10-Methenyltetrahydrofolate <=> H+ + 10-Formyltetrahydrofolate in the cytosol. 5,10-Methenyltetrahydrofolate 5-hydrolase(decyclizing) (EC 3.5.4.9), encoded by EABAIN_04590.

geranyl diphosphate biosynthesis
- Isopentenyldiphosphate + DMAPP <=> PPi + H+ + Geranyldiphosphate in the cytosol. Dimethylallyl-diphosphate:isopentenyl-diphosphate (EC 2.5.1.1), encoded by EABAIN_04610.

trans, trans-farnesyl diphosphate biosynthesis
- Isopentenyldiphosphate + DMAPP <=> PPi + H+ + Geranyldiphosphate in the cytosol. Dimethylallyl-diphosphate:isopentenyl-diphosphate (EC 2.5.1.1), encoded by EABAIN_04610.
- Isopentenyldiphosphate + Geranyldiphosphate => PPi + H+ + Farnesyldiphosphate in the cytosol. Geranyl-diphosphate:isopentenyl-diphosphate geranyltrans-transferase (EC 2.5.1.10), encoded by EABAIN_04610.

(3S)-linalool biosynthesis
- Isopentenyldiphosphate + DMAPP <=> PPi + H+ + Geranyldiphosphate in the cytosol. Dimethylallyl-diphosphate:isopentenyl-diphosphate (EC 2.5.1.1), encoded by EABAIN_04610.

linalool biosynthesis I
- Isopentenyldiphosphate + DMAPP <=> PPi + H+ + Geranyldiphosphate in the cytosol. Dimethylallyl-diphosphate:isopentenyl-diphosphate (EC 2.5.1.1), encoded by EABAIN_04610.

ipsdienol biosynthesis
- Isopentenyldiphosphate + DMAPP <=> PPi + H+ + Geranyldiphosphate in the cytosol. Dimethylallyl-diphosphate:isopentenyl-diphosphate (EC 2.5.1.1), encoded by EABAIN_04610.

viridicatumtoxin biosynthesis
- Isopentenyldiphosphate + DMAPP <=> PPi + H+ + Geranyldiphosphate in the cytosol. Dimethylallyl-diphosphate:isopentenyl-diphosphate (EC 2.5.1.1), encoded by EABAIN_04610.

(3R)-linalool biosynthesis
- Isopentenyldiphosphate + DMAPP <=> PPi + H+ + Geranyldiphosphate in the cytosol. Dimethylallyl-diphosphate:isopentenyl-diphosphate (EC 2.5.1.1), encoded by EABAIN_04610.

taurine degradation III
- 2-Oxoglutarate + Taurine => L-Glutamate + Sulfoacetaldehyde in the cytosol. Taurine:2-oxoglutarate aminotransferase (EC 2.6.1.55), encoded by EABAIN_04320.

vitamin B6 degradation
- Pyruvate + PM <=> Pyridoxal + L-Alanine in the cytosol. Pyridoxamine:pyruvate aminotransferase (EC 2.6.1.30), encoded by EABAIN_02415.

4-aminobenzoate biosynthesis
- L-Glutamine + Chorismate <=> L-Glutamate + ADC in the cytosol. chorismate:L-glutamine aminotransferase (EC 2.6.1.85, 6.3.5.8), encoded by (EABAIN_07075 or EABAIN_07565) and (EABAIN_07080 or EABAIN_07555 or EABAIN_07560).
- ADC => H+ + Pyruvate + ABEE in the cytosol. 4-amino-4-deoxychorismate pyruvate-lyase (EC 4.1.3.38), encoded by EABAIN_07075.

chloramphenicol biosynthesis
- L-Glutamine + Chorismate <=> L-Glutamate + ADC in the cytosol. chorismate:L-glutamine aminotransferase (EC 2.6.1.85, 6.3.5.8), encoded by (EABAIN_07075 or EABAIN_07565) and (EABAIN_07080 or EABAIN_07555 or EABAIN_07560).

2,3-dihydroxybenzoate biosynthesis
- Chorismate <=> Isochorismate in the cytosol. Chorismate hydroxymutase (EC 5.4.4.2), encoded by EABAIN_03985.

salicylate biosynthesis I
- Chorismate <=> Isochorismate in the cytosol. Chorismate hydroxymutase (EC 5.4.4.2), encoded by EABAIN_03985.

salicylate biosynthesis II
- Chorismate <=> Isochorismate in the cytosol. Chorismate hydroxymutase (EC 5.4.4.2), encoded by EABAIN_03985.

3-dimethylallyl-4-hydroxybenzoate biosynthesis
- NAD + Prephenate => CO2 + NADH + p-hydroxyphenylpyruvate in the cytosol. Prephenate:NAD+ oxidoreductase(decarboxylating) (EC 1.3.1.12), encoded by EABAIN_09525.

L-tyrosine biosynthesis II
- Oxaloacetate + Pretyrosine <=> L-Aspartate + Prephenate in the cytosol. L-arogenate:2-oxoglutarate aminotransferase (EC 2.6.1.78), encoded by EABAIN_00200 or EABAIN_10010.
- 2-Oxoglutarate + Pretyrosine <=> L-Glutamate + Prephenate in the cytosol. L-arogenate:2-oxoglutarate aminotransferase (EC 2.6.1.79), encoded by EABAIN_00200 or EABAIN_10010.

L-phenylalanine biosynthesis II
- Oxaloacetate + Pretyrosine <=> L-Aspartate + Prephenate in the cytosol. L-arogenate:2-oxoglutarate aminotransferase (EC 2.6.1.78), encoded by EABAIN_00200 or EABAIN_10010.
- 2-Oxoglutarate + Pretyrosine <=> L-Glutamate + Prephenate in the cytosol. L-arogenate:2-oxoglutarate aminotransferase (EC 2.6.1.79), encoded by EABAIN_00200 or EABAIN_10010.

L-tyrosine biosynthesis III
- Oxaloacetate + Pretyrosine <=> L-Aspartate + Prephenate in the cytosol. L-arogenate:2-oxoglutarate aminotransferase (EC 2.6.1.78), encoded by EABAIN_00200 or EABAIN_10010.
- 2-Oxoglutarate + Pretyrosine <=> L-Glutamate + Prephenate in the cytosol. L-arogenate:2-oxoglutarate aminotransferase (EC 2.6.1.79), encoded by EABAIN_00200 or EABAIN_10010.

D-gluconate degradation
- ATP + GLCN => H+ + ADP + 6-Phospho-D-gluconate in the cytosol. ATP:D-Gluconate 6-phosphotransferase (EC 2.7.1.12), encoded by EABAIN_07790 or EABAIN_12015.

L-idonate degradation
- ATP + GLCN => H+ + ADP + 6-Phospho-D-gluconate in the cytosol. ATP:D-Gluconate 6-phosphotransferase (EC 2.7.1.12), encoded by EABAIN_07790 or EABAIN_12015.

sorbitol biosynthesis II
- ATP + GLCN => H+ + ADP + 6-Phospho-D-gluconate in the cytosol. ATP:D-Gluconate 6-phosphotransferase (EC 2.7.1.12), encoded by EABAIN_07790 or EABAIN_12015.

3-dehydroquinate biosynthesis I
- H2O + Phosphoenolpyruvate + D-Erythrose4-phosphate => Phosphate + DAHP in the cytosol. Phosphoenolpyruvate:D-erythrose-4-phosphate C-(1-carboxyvinyl)transferase (phosphate hydrolysing, 2-carboxy-2-oxoethyl-forming) (EC 2.5.1.54, 4.1.2.15), encoded by EABAIN_00470 or EABAIN_06740.
- DAHP => Phosphate + 5-Dehydroquinate in the cytosol. 2-Dehydro-3-deoxy-D-arabino-heptonate 7-phosphate phosphate-lyase (cyclyzing) (EC 4.2.3.4, 4.6.1.3), encoded by EABAIN_09585.

L-lysine degradation XI (mammalian)
- 2-Oxoglutarate + L-2-Aminoadipate <=> L-Glutamate + 2-Oxoadipate in the cytosol. L-2-Aminoadipate:2-oxoglutarate aminotransferase (EC 2.6.1.39), encoded by EABAIN_00200 or EABAIN_10010.

L-lysine degradation V
- 2-Oxoglutarate + L-2-Aminoadipate <=> L-Glutamate + 2-Oxoadipate in the cytosol. L-2-Aminoadipate:2-oxoglutarate aminotransferase (EC 2.6.1.39), encoded by EABAIN_00200 or EABAIN_10010.

L-lysine degradation II (L-pipecolate pathway)
- 2-Oxoglutarate + L-2-Aminoadipate <=> L-Glutamate + 2-Oxoadipate in the cytosol. L-2-Aminoadipate:2-oxoglutarate aminotransferase (EC 2.6.1.39), encoded by EABAIN_00200 or EABAIN_10010.

capsaicin biosynthesis
- S-Adenosyl-L-methionine + Caffeoyl-CoA <=> H+ + S-Adenosyl-homocysteine + Feruloyl-CoA in the cytosol. S-Adenosyl-L-methionine:caffeoyl-CoA 3-O-methyltransferase (EC 2.1.1.104), encoded by EABAIN_09330.
- S-Adenosyl-L-methionine + 5-Hydroxyferuloyl-CoA <=> 2 H+ + S-Adenosyl-homocysteine + Sinapoyl-CoA in the cytosol. S-adenosyl-L-methionine:caffeoyl-CoA 3-O-methyltransferase (EC 2.1.1.104), encoded by EABAIN_09330.